Pathway: Vitamin B6 metabolism - Francisella tularensis subsp. holarctica FSC200
KEGG pathway fti00750
Organism: Francisella tularensis subsp. holarctica FSC200 (Prokaryotes > Bacteria > other Gammaproteobacteria > Francisella)
Projected from a reference pathway through KEGG orthologs, so not all of it need apply to this organism.
Class: Metabolism > Metabolism of cofactors and vitamins

Reactions:
2-Oxo-3-hydroxy-4-phosphobutanoate <=> O-Phospho-4-hydroxy-L-threonine. O-Phospho-4-hydroxy-L-threonine + 2-Oxoglutarate <=> 2-Oxo-3-hydroxy-4-phosphobutanoate + L-Glutamate (R05085, EC 2.6.1.52). Catalysed by phosphoserine aminotransferase: serC (FTS_0993).
D-Ribose 5-phosphate + D-Glyceraldehyde 3-phosphate + L-Glutamine => Pyridoxal phosphate. D-Ribose 5-phosphate + D-Glyceraldehyde 3-phosphate + L-Glutamine <=> Pyridoxal phosphate + L-Glutamate + 3 H2O + Orthophosphate (R10089, EC 4.3.3.6). Catalysed by pyridoxal 5'-phosphate synthase pdxS subunit: FTS_1510; pyridoxal 5'-phosphate synthase pdxT subunit: FTS_1509.
O-Phospho-4-hydroxy-L-threonine => 4-Hydroxy-L-threonine. O-Phospho-4-hydroxy-L-threonine + H2O <=> 4-Hydroxy-L-threonine + Orthophosphate (R05086, EC 4.2.3.1). Catalysed by threonine synthase: thrC (FTS_0499).
Pyridoxal => Pyridoxal phosphate. ATP + Pyridoxal <=> ADP + Pyridoxal phosphate (R00174, EC 2.7.1.35). Catalysed by pyridoxine kinase: pdxY (FTS_0194).
Pyridoxine => Pyridoxine phosphate. ATP + Pyridoxine <=> ADP + Pyridoxine phosphate (R01909, EC 2.7.1.35). Catalysed by pyridoxine kinase: pdxY.
Pyridoxamine => Pyridoxamine phosphate. ATP + Pyridoxamine <=> ADP + Pyridoxamine phosphate (R02493, EC 2.7.1.35). Catalysed by pyridoxine kinase: pdxY.

Modules complete in this genome:
Pyridoxal phosphate biosynthesis, R5P + glyceraldehyde-3P + glutamine => pyridoxal-P (M00916)
